Path2Models BMID000000140609: Nitrogen metabolism
Organism: Corynebacterium kroppenstedtii (strain DSM 44385 / CCUG 35717)
8 reactions and 14 genes.
The model assigns no subsystems; reactions are grouped by the KEGG pathway of their KEGG reaction, so a group may be only a fragment of its pathway. Arrows are two-way because the pipeline did not curate directions.

- H(+) + L-glutamine zwitterion + ADP + phosphate ⇌ NH4(+) + ATP + L-glutamate in the intracellular. L-Glutamate:ammonia ligase (ADP-forming) (EC 6.3.1.2), encoded by glnA or glnA or CKROP_RS07790 or MetaCyc_GI7D_681_MONOMER or MetaCyc_GI7D_687_MONOMER. KEGG R00253.
- H(+) + 2-oxoglutarate + L-glutamine zwitterion + NADPH ⇌ NADP(+) + 2 L-glutamate in the intracellular. L-Glutamate:NADP+ oxidoreductase (transaminating) (EC 1.4.1.13), encoded by gltB or CKROP_RS00260 or gdhA or asnB or MetaCyc_GI7D_51_MONOMER or MetaCyc_GI7D_52_MONOMER. KEGG R00114.
- H(+) + NADH(2-) + 2-oxoglutarate + L-glutamine zwitterion ⇌ NAD(+) + 2 L-glutamate in the intracellular. L-glutamate:NAD+ oxidoreductase (transaminating) (EC 1.4.1.14), encoded by gltB or CKROP_RS00260 or gdhA or asnB. KEGG R00093.
- H2O + NADP(+) + L-glutamate ⇌ H(+) + NH4(+) + 2-oxoglutarate + NADPH in the intracellular. L-Glutamate:NADP+ oxidoreductase (deaminating) (EC 1.4.1.13, 1.4.1.2, 1.4.1.3, 1.4.1.4), encoded by gdhA or gltB or CKROP_RS00260 or MetaCyc_GI7D_51_MONOMER or MetaCyc_GI7D_52_MONOMER or MetaCyc_GI7D_593_MONOMER. KEGG R00248.
- H2O + NAD(+) + L-glutamate ⇌ H(+) + NADH(2-) + NH4(+) + 2-oxoglutarate in the intracellular. L-glutamate:NAD+ oxidoreductase (deaminating) (EC 1.4.1.2, 1.4.1.3, 1.4.1.4), encoded by gdhA or gltB or CKROP_RS00260. KEGG R00243.
- H2O + nitric oxide + ferricytochrome c ⇌ H(+) + nitrite + ferrocytochrome c in the intracellular. nitric-oxide:ferricytochrome-c oxidoreductase (EC 1.7.2.1), encoded by CKROP_RS00555. KEGG R00783.
- H2O + nitric oxide + an oxidized azurin ⇌ H(+) + nitrite + a reduced azurin in the intracellular. nitric-oxide:oxidized azurin oxidoreductase (EC 1.7.2.1), encoded by CKROP_RS00555. KEGG R00785.
- H(+) + bicarbonate ⇌ CO(2) + H2O in the intracellular. carbonate hydro-lyase (carbon-dioxide-forming) (EC 1.6.5.4, 4.2.1.1), encoded by CKROP_RS01615 or MetaCyc_GI7D_333_MONOMER. KEGG R00132, R10092.